iNJ661 (opencobra/m_model_collection): Redox Metabolism
Organism: Mycobacterium tuberculosis H37Rv
18 reactions and 17 genes.
The model file names no subsystems; reactions are grouped by the subsystem or pathway that their identifiers have in BiGG, VMH, KEGG or MetaCyc, so a group may be only a fragment of its pathway.

1. cys-1D-myo-inositol 2-deoxy-D-glucopyranoside synthase
   1D-myo-inositol 2-deoxy-D-glucopyranoside + ATP + L-Cysteine → Diphosphate + 2 H+ + cys-1D-myo-inositol 2-deoxy-D-glucopyranoside + AMP  (cytosol)
   Genes: mshC

2. cytochrome oxidase bd (menaquinol-8: 2 protons)
   Menaquinol 8 [cytosol] + 2 H+ [cytosol] + 0.5 O2 [cytosol] → H2O [cytosol] + Menaquinone 8 [cytosol] + 2 H+ [extraorganism]
   Genes: cydD and cydB and cydC and cydA

3. Mycobactin Fe transfer
   Iron(II) mycobactin T ⇌ Fe2+ + mycobactin T  (cytosol)

4. 1D-myo-inositol 2-Acetamido-2-deoxy-D-glucopyranoside synthesis
   1D-myo-Inositol 1-phosphate + N-Acetyl-D-glucosamine → Phosphate + 1D-myo-inositol 2-Acetamido-2-deoxy-D-glucopyranoside  (cytosol)
   Genes: mshA

5. mshfaldox hydrolysis (Mtb)
   H2O + mycothiol conjugated aldehyde → H+ + Formate + mycothiol (reduced)  (cytosol)

6. formyl-coa--CoA ligase
   ATP + Formate + CoA ⇌ Diphosphate + Formyl-CoA + AMP  (cytosol)

7. formyl coa hydrolase, EC 3.1.2.10
   H2O + Formyl-CoA → H+ + Formate + CoA  (cytosol)
   Genes: tesB2

8. conjugated mycothiol synthesis
   bimane + mycothiol (reduced) → 2 H+ + bimane conjugated mycothiol (mtb)  (cytosol)

9. mycothiol reductase (nadp dependent)
   2 mycothiol (reduced) + NADP+ ⇌ mycothiol (oxidized - dimer) + NADPH + H+  (cytosol)
   Genes: mtr

10. mycothiol reductase (glutathione exchange)
   Oxidized glutathione + 2 mycothiol (reduced) ⇌ mycothiol (oxidized - dimer) + 2 Reduced glutathione  (cytosol)
   Genes: mtr

11. peroxynitrite formation (spontanous)
   Superoxide anion + Nitric oxide → Nitrate  (cytosol)

12. Peroxidase (multiple substrates), EC 1.11.1.21, 1.11.1.6, 1.11.1.7
   Methanol + Hydrogen peroxide → 2 H2O + Formaldehyde  (cytosol)
   Genes: katG

13. aldehyde dehydrogenase (formaldehyde, NAD), EC 1.2.1.46
   H2O + Formaldehyde + NAD+ → 2 H+ + Formate + NADH  (cytosol)
   Genes: adhC or Rv1895 or mscR

14. carboxymycobactin Fe3 loading
   Fe3+ [extraorganism] + carboxymycobactin T (R=8 carbon, final carbon is carboxyl group) [cytosol] → iron(III) chelated carboxymycobactin T (R=8 carbon, final carbon is carboxyl group) [cytosol]

15. carboxymycobactin Fe3 unloading
   iron(III) chelated carboxymycobactin T (R=8 carbon, final carbon is carboxyl group) → Fe3+ + carboxymycobactin T (R=8 carbon, final carbon is carboxyl group)  (cytosol)

16. carbon monoxide dehydrogenase / acetyl-CoA synthase 2
   2 H2O + 2 Carbon monoxide + Oxidized adrenal ferredoxin → 2 CO2 + Reduced adrenal ferredoxin + 2 H+  (cytosol)
   Genes: Rv0373c and Rv0375c and Rv0374c

17. ferredoxin oxidoreductase, EC 1.18.1.6
   Reduced adrenal ferredoxin + 2 NADP+ ⇌ 2 NADPH + Oxidized adrenal ferredoxin  (cytosol)
   Genes: fprA or fprB

18. ferredoxin oxidoreductase
   Reduced adrenal ferredoxin + 2 NAD+ ⇌ Oxidized adrenal ferredoxin + 2 NADH  (cytosol)
   Genes: fprA or fprB